HOT1A3_Union_nogap_model_SEED_model (wosnat/HOT1A3-model): Pentose and glucuronate interconversions
Organism: an organism or community that the file does not name
16 reactions and 14 genes.
The model file names no subsystems; reactions are grouped by the subsystem or pathway that their identifiers have in BiGG, VMH, KEGG or MetaCyc, so a group may be only a fragment of its pathway.

1. 5-Dehydro-4-deoxy-D-glucuronate ketol-isomerase, EC 5.3.1.17
   5-Dehydro-4-deoxy-D-glucuronate <-> 2,5-Diketo-3-deoxy-D-gluconate  (cytosol_0)
   Genes: ACZ81_RS11850

2. 2-Dehydro-3-deoxy-D-gluconate:NAD+ 5-oxidoreductase, EC 1.1.1.125, 1.1.1.127
   NAD + 2-keto-3-deoxygluconate <-> NADH + H+ + 2,5-Diketo-3-deoxy-D-gluconate  (cytosol_0)
   Genes: ACZ81_RS11845

3. UTP:alpha-D-glucose-1-phosphate uridylyltransferase, EC 2.7.7.9
   UTP + Glucose-1-phosphate -> PPi + UDP-glucose  (cytosol_0)
   Genes: ACZ81_RS04730

4. UDP glucose NAD plus 6 oxidoreductase, EC 1.1.1.22
   H2O + 2 NAD + UDP-glucose <-> 2 NADH + 3 H+ + UDPglucuronate  (cytosol_0)
   Genes: ACZ81_RS17035

5. D Galacturonate aldose ketose isomerase, EC 5.3.1.12
   D-Galacturonate <-> D-Tagaturonate  (cytosol_0)
   Genes: ACZ81_RS11880 or ACZ81_RS12730

6. D-Galacturonate aldose-ketose-isomerase, EC 5.3.1.12
   galacturonate <-> D-Tagaturonate  (cytosol_0)
   Genes: ACZ81_RS11880

7. L-ribulose-5-phosphate 3-epimerase, EC 5.-.-.-, 5.1.3.1, 5.1.3.22
   L-ribulose-5-phosphate <-> L-Xylulose 5-phosphate  (cytosol_0)
   Genes: ACZ81_RS01925 or ACZ81_RS00965

8. D altronate hydro lyase 2 dehydro 3 deoxy D gluconate forming, EC 4.2.1.7
   D-Altronate -> H2O + 2-keto-3-deoxygluconate  (cytosol_0)
   Genes: ACZ81_RS11875

9. Xylitol:NADP+ oxidoreductase, EC 1.1.1.21, 1.1.1.307
   NADP + Xylitol <-> NADPH + H+ + Xylose  (cytosol_0)
   Genes: ACZ81_RS18510

10. D xylose aldose ketose isomerase, EC 5.3.1.5
   Xylose <-> D-Lyxulose  (cytosol_0)
   Genes: ACZ81_RS15045

11. D-Mannonate:NAD+ 5-oxidoreductase, EC 1.1.1.57
   NAD + D-Mannonate <-> NADH + H+ + D-Fructuronate  (cytosol_0)
   Genes: ACZ81_RS11885

12. D glucuronate aldose ketose isomerase, EC 5.3.1.12
   Glucuronate <-> D-Fructuronate  (cytosol_0)
   Genes: ACZ81_RS12730 or ACZ81_RS11880

13. D-glucuronate aldose-ketose-isomerase, EC 5.3.1.12
   beta-D-Glucuronic acid <-> D-Fructuronate  (cytosol_0)
   Genes: ACZ81_RS11880

14. L lyxose aldose ketose isomerase, EC 5.3.1.-
   L-Lyxulose <-> L-Lyxose  (cytosol_0)
   Genes: ACZ81_RS11880

15. 2-dehydro-3-deoxy-D-arabinonate hydro-lyase (2,5-dioxopentanoate-forming), EC 4.2.1.141
   2-Dehydro-3-deoxy-D-xylonate -> H2O + 2,5-Dioxopentanoate  (cytosol_0)
   Genes: ACZ81_RS00075

16. 2,5-dioxopentanoate:NADP+ 5-oxidoreductase, EC 1.2.1.26, 1.2.1.3
   H2O + NADP + 2,5-Dioxopentanoate -> NADPH + 2-Oxoglutarate + 2 H+  (cytosol_0)
   Genes: ACZ81_RS02375